Valine, leucine, and isoleucine metabolism in Streptococcus pneumoniae SP23 BS72
Subsystem of AGORA2 Streptococcus pneumoniae SP23 BS72, a genome-scale metabolic model of Streptococcus pneumoniae SP23 BS72, version 2.01. It holds 22 reactions and 11 genes.

1. dihydroxy-acid dehydratase (2,3-dihydroxy-3-methylbutanoate) (DHAD1), EC 4.2.1.9
   (R)-2,3-Dihydroxy-3-methylbutanoate => 3-methyl-2-oxobutanoate + H2O  (cytosol)
   Genes: 406563.4.742.peg
   MetaNetX MNXR68691

2. 3-methyl-2-oxobutanoate synthase (3MOBS), EC 2.3.3.13, 4.1.3.12
   3-Carboxy-3-hydroxy-4-methylpentanoate + CoA + H+ <=> 3-methyl-2-oxobutanoate + Acetyl-CoA + H2O  (cytosol)
   Genes: 406563.4.374.peg
   MetaNetX MNXR3135

3. Valine Transaminase (VALTA), EC 2.6.1.42, 2.6.1.6
   2-Oxoglutarate + L-valine <=> 3-methyl-2-oxobutanoate + L-glutamate  (cytosol)
   Genes: 406563.4.1445_18.peg
   KEGG R01214; MetaNetX MNXR96230

4. Isoleucine Transaminase (ILETA), EC 2.6.1.42
   2-Oxoglutarate + L-isoleucine <=> 3-methyl-2-oxopentanoate + L-glutamate  (cytosol)
   Genes: 406563.4.1445_18.peg
   Rhea 24804; KEGG R02199; MetaNetX MNXR96228

5. 2-oxoisovalerate dehydrogenase (acylating; 3-methyl-2-oxopentanoate) (OIVD3), EC 1.2.1.25
   3-methyl-2-oxopentanoate + CoA + NAD+ => 2-methylbutanoyl-CoA(4-) + CO2 + NADH  (cytosol)
   MetaNetX MNXR79602

6. Leucine Transaminase (LEUTA), EC 2.6.1.42, 2.6.1.6, 2.6.1.67
   2-Oxoglutarate + L-leucine <=> 4-methyl-2-oxopentanoate + L-glutamate  (cytosol)
   Genes: 406563.4.1445_18.peg
   Rhea 18324; KEGG R01090; MetaNetX MNXR96229

7. 2-oxoisovalerate dehydrogenase (acylating; 4-methyl-2-oxopentaoate) (OIVD1r), EC 1.2.1.25
   4-methyl-2-oxopentanoate + CoA + NAD+ <=> CO2 + Isovaleryl-CoA + NADH  (cytosol)
   MetaNetX MNXR3955

8. (2R,3S)-3-methylmalate:NAD+ oxidoreductase (IPMD2)
   D-erythro-3-Methylmalate + NAD+ => 2-Oxobutanoate + CO2 + NADH  (cytosol)
   Genes: 406563.4.373.peg

9. (S)-2-Aceto-2-hydroxybutanoate pyruvate-lyase (carboxylating) (ACHBPL), EC 2.2.1.6
   2-Oxobutanoate + Hydroxy ethyl Thiamin diphosphate <=> (S)-2-Aceto-2-hydroxybutanoate + Thiamine diphosphate  (cytosol)
   Genes: 406563.4.1857_6.peg or 406563.4.1858_7.peg
   MetaNetX MNXR79679

10. (S)-2-Aceto-2-hydroxybutanoate isomerase (2AHBUTI), EC 1.1.1.86, 5.4.99.3
   (S)-2-Aceto-2-hydroxybutanoate <=> (R)-3-Hydroxy-3-methyl-2-oxopentanoate  (cytosol)
   Genes: CGSSP23BS72_RS21880
   MetaNetX MNXR76597

11. (R)-2,3-Dihydroxy-3-methylpentanoate:NADP+ oxidoreductase (23DHMPO), EC 1.1.1.86
   (R)-2,3-Dihydroxy-3-methylpentanoate + NADP+ <=> (R)-3-Hydroxy-3-methyl-2-oxopentanoate + H+ + NADPH  (cytosol)
   Genes: CGSSP23BS72_RS21880
   MetaNetX MNXR83171

12. ketol-acid reductoisomerase (2-Acetolactate) (KARA2), EC 1.1.1.86
   (S)-2-Aceto-2-hydroxybutanoate + H+ + NADPH <=> (R)-2,3-Dihydroxy-3-methylpentanoate + NADP+  (cytosol)
   Genes: 406563.4.1859.peg

13. Dihydroxy-acid dehydratase (2,3-dihydroxy-3-methylpentanoate) (DHAD2), EC 4.2.1.9
   (R)-2,3-Dihydroxy-3-methylpentanoate => 3-methyl-2-oxopentanoate + H2O  (cytosol)
   Genes: 406563.4.742.peg
   MetaNetX MNXR79704

14. pyruvatethiamin diphosphate acetaldehydetransferase (ACLS_a), EC 2.2.1.6
   H+ + Pyruvate + Thiamine diphosphate => CO2 + Hydroxy ethyl Thiamin diphosphate  (cytosol)
   Genes: CGSSP23BS72_RS21875 and CGSSP23BS72_RS21870
   MetaNetX MNXR73600

15. 2-Acetolactate pyruvate-lyase (carboxylating) (ACLS_b), EC 2.2.1.6
   (S)-2-Acetolactate + Thiamine diphosphate <=> Hydroxy ethyl Thiamin diphosphate + Pyruvate  (cytosol)
   Genes: 406563.4.1857_6.peg or 406563.4.1858_7.peg
   MetaNetX MNXR70454

16. 3-isopropylmalate dehydrogenase (EC 1.1.1.85) (IPMDr)
   3-Carboxy-2-hydroxy-4-methylpentanoate + NAD+ <=> 3-Carboxy-4-methyl-2-oxopentanoate + H+ + NADH  (cytosol)
   Genes: 406563.4.373.peg
   MetaNetX MNXR3132

17. 2-Oxo-4-methyl-3-carboxypentanoate decarboxylation (OMCDC), EC 1.1.1.85
   3-Carboxy-4-methyl-2-oxopentanoate + H+ => 4-methyl-2-oxopentanoate + CO2  (cytosol)
   MetaNetX MNXR3962

18. 3-isopropylmalate dehydratase (IPPMIa), EC 4.2.1.33
   3-Carboxy-2-hydroxy-4-methylpentanoate <=> 2-Isopropylmaleate + H2O  (cytosol)
   Genes: 406563.4.371_16.peg
   MetaNetX MNXR3134

19. 2-isopropylmalate hydratase (IPPMIb), EC 4.2.1.33
   2-Isopropylmaleate + H2O <=> 3-Carboxy-3-hydroxy-4-methylpentanoate  (cytosol)
   Genes: 406563.4.371_16.peg
   MetaNetX MNXR3133

20. ketol-acid reductoisomerase (2,3-dihydroxy-3-methylbutanoate) (KARA1), EC 1.1.1.86
   (R)-2,3-Dihydroxy-3-methylbutanoate + NADP+ <=> (S)-2-Acetolactate + H+ + NADPH  (cytosol)
   Genes: 406563.4.1859.peg
   MetaNetX MNXR69294

21. (S)-2-Acetolactate isomerase (ALACI), EC 5.4.99.3, 1.1.1.86
   (S)-2-Acetolactate <=> 2-Oxo-3-hydroxyisovalerate  (cytosol)
   Genes: 406563.4.1859.peg
   MetaNetX MNXR74397

22. ketol-acid reductoisomerase (2,3-dihydroxy-3-methylbutanoate) (KARA3), EC 1.1.1.86
   (R)-2,3-Dihydroxy-3-methylbutanoate + NADP+ <=> 2-Oxo-3-hydroxyisovalerate + H+ + NADPH  (cytosol)
   Genes: 406563.4.1859.peg
   MetaNetX MNXR74267